Organism: Rattus norvegicus
Category: Metabolite Pathway / Metabolic
Propagated by homology from PW016183

## Summary
Phosphatidylethanolamines (PE) are a class of phospholipids that incorporate a phosphoric acid headgroup into a diacylglycerol backbone. They are the second most abundant phospholipid in eukaryotic cell membranes, and contrary to phosphatidylcholine, it is concentrated with phosphatidylserine in the cell membrane's inner leaflet. In the visualization, all enzymes that are dark green in colour are membrane-localized. The first pathway synthesizes phosphatidylethanolamine from ethanolamine via the Kennedy pathway. First, the cytosol-localized enzyme choline/ethanolamine kinase catalyzes the conversion of choline into phosphocholine. Second, choline-phosphate cytidylyltransferase, localized to the endoplasmic reticulum membrane, catalyzes the conversion of phosphocholine to CDP-choline. Last, choline/ethanolaminephosphotransferase catalyzes phosphatidylcholine biosynthesis from CDP-choline. It requires either magnesium or manganese ions as cofactors. Phosphatidylethanolamine is also synthesized from phosphatidylserine at the mitochondrial inner membrane by phosphatidylserine decarboxylase. Phosphatidylserine, itself, is synthesized using a base-exchange reaction with phosphatidylcholine. This reaction is catalyzed by phosphatidylserine synthase which is located in the endoplasmic reticulum membrane.

## Steps
1. PC(18:2(9Z,12Z)/22:5(4Z,7Z,10Z,13Z,16Z)) + L-Serine => Choline + PS(18:2(9Z,12Z)/22:5(4Z,7Z,10Z,13Z,16Z)); catalyst: Phosphatidylserine synthase 1 (Ptdss1); EC 2.7.8.-
2. Transport: PS(18:2(9Z,12Z)/22:5(4Z,7Z,10Z,13Z,16Z)) [Endoplasmic Reticulum Membrane] => PS(18:2(9Z,12Z)/22:5(4Z,7Z,10Z,13Z,16Z)) [Mitochondrial Inner Membrane]
3. PS(18:2(9Z,12Z)/22:5(4Z,7Z,10Z,13Z,16Z)) => PE(18:2(9Z,12Z)/22:5(4Z,7Z,10Z,13Z,16Z)) + Carbon dioxide; catalyst: Phosphatidylserine decarboxylase proenzyme, mitochondrial (Pisd)
4. Transport: PE(18:2(9Z,12Z)/22:5(4Z,7Z,10Z,13Z,16Z)) [Endoplasmic Reticulum Membrane] => PE(18:2(9Z,12Z)/22:5(4Z,7Z,10Z,13Z,16Z)) [Mitochondrial Inner Membrane]
5. Ethanolamine + Adenosine triphosphate => Adenosine diphosphate + Hydrogen Ion + O-Phosphoethanolamine; catalyst: Choline/ethanolamine kinase (Chka); EC 2.7.1.82
6. Cytidine triphosphate + O-Phosphoethanolamine => CDP-Ethanolamine + Pyrophosphate; catalyst: Ethanolamine-phosphate cytidylyltransferase (Pcyt2); EC 2.7.7.14
7. CDP-Ethanolamine + DG(18:2(9Z,12Z)/22:5(4Z,7Z,10Z,13Z,16Z)/0:0) => Cytidine monophosphate + PE(18:2(9Z,12Z)/22:5(4Z,7Z,10Z,13Z,16Z)); catalyst: Cholinephosphotransferase 1 (Chpt1)

## Linked pathways
Phosphatidylcholine Biosynthesis via PC(18:2(9Z,12Z)/22:5(4Z,7Z,10Z,13Z,16Z))

## Proteins
Phosphatidylserine decarboxylase proenzyme, mitochondrial (Pisd, D3ZAW2); Phosphatidylserine synthase 1 (Ptdss1, Q5PQL5); Ethanolamine-phosphate cytidylyltransferase (Pcyt2, O88637); Choline kinase alpha (Chka, Q01134); Cholinephosphotransferase 1 (Chpt1, Q66H21)

## Metabolites
Adenosine diphosphate; Adenosine triphosphate; CDP-Ethanolamine; Carbon dioxide; Choline; Cytidine monophosphate; Cytidine triphosphate; DG(18:2(9Z,12Z)/22:5(4Z,7Z,10Z,13Z,16Z)/0:0); Ethanolamine; Hydrogen Ion; L-Serine; O-Phosphoethanolamine; PC(18:2(9Z,12Z)/22:5(4Z,7Z,10Z,13Z,16Z)); PE(18:2(9Z,12Z)/22:5(4Z,7Z,10Z,13Z,16Z)); PS(18:2(9Z,12Z)/22:5(4Z,7Z,10Z,13Z,16Z)); Pyrophosphate

## References
PMID 15057822, PMID 15632090, PMID 22673903, PMID 15489334, PMID 6862014, PMID 2618245

Pathway: Phosphatidylethanolamine Biosynthesis PE(18:2(9Z,12Z)/22:5(4Z,7Z,10Z,13Z,16Z)) (SMP0087700, PW088719)